2702.180 (emmamglass/Gardnerella_Pangenome): Sphingolipid metabolism
Organism: Gardnerella vaginalis
3 reactions and 4 genes.
The model file names no subsystems; reactions are grouped by the subsystem or pathway that their identifiers have in BiGG, VMH, KEGG or MetaCyc, so a group may be only a fragment of its pathway.
The model names genes by KEGG entries, such as vir:X953_15095. These are probably homologs, not this organism's own genes.

1. Sulfatide sulfohydrolase, EC 3.1.6.1, 3.1.6.8
   Sulfatide + H2O <-> Sulfate + Cerebroside + H+  (cytosol)
   Genes: vir:X953_15095

2. Acylneuraminyl hydrolase, EC 3.2.1.18
   5-acetamido-3,5-dideoxy-D-glycero-beta-D-galacto-non-2-ulopyranosonate + Cerebroside <-> GM4 + H2O  (cytosol)
   Genes: bbp:BBPR_1794 or gvh:HMPREF9231_0063

3. R06099, EC 3.2.1.23
   LacCer + H2O <-> alpha-D-Galactose + Glucocerebroside  (cytosol)
   Genes: lrs:PX52LOC_03356

Genes: vir:X953_15095, bbp:BBPR_1794, gvh:HMPREF9231_0063, lrs:PX52LOC_03356